TCA cycle III (animals) in an organism or community that the file does not name
Subsystem of ec042 (PaulineGHG/aucomana), a genome-scale metabolic model of an organism or community that the file does not name. It holds 9 reactions and 28 genes.

- 2-oxoglutarate + CoA + NAD+ -> succinyl-CoA + CO2 + NADH in the cytosol. 2-oxoglutarate dehydrogenase complex, encoded by (EC042_0743) or (EC042_0115) or (EC042_0744).
- succinate + CoA + ATP <-> succinyl-CoA + ADP + phosphate in the cytosol. succinyl-CoA synthetase beta chain, encoded by (EC042_0746) or (EC042_0745).
- succinate + GTP + CoA <-> succinyl-CoA + GDP + phosphate in the cytosol. Succinate:CoA ligase (GDP-forming), encoded by EC042_0746.
- (S)-malate <-> H2O + fumarate in the cytosol. fumarate hydratase class I, anaerobic, encoded by (EC042_1780) or (EC042_1779) or (EC042_4487) or (EC042_0749).
- (S)-malate + NAD+ <-> H+ + oxaloacetate + NADH in the cytosol. NAD-dependent malic enzyme, encoded by (EC042_3521) or (EC042_1612) or (EC042_2451) or (EC042_0891) or (EC042_3881).
- acetyl-CoA + H2O + oxaloacetate -> citrate + CoA + H+ in the cytosol. citrate synthase, encoded by (EC042_0369) or (EC042_0737).
- citrate <-> cis-aconitate + H2O in the cytosol. aconitate hydratase 1 (citrate hydro-lyase 1), encoded by (EC042_1401) or (EC042_0117) or (EC042_0790).
- cis-aconitate + H2O <-> D-threo-isocitrate in the cytosol. cis-aconitate hydratase, encoded by (EC042_1401) or (EC042_0117) or (EC042_0790).
- a ubiquinone + succinate -> an ubiquinol + fumarate in the cytosol. fumarate reductase, encoded by (EC042_4629) or (EC042_4630) or (EC042_0742) or (EC042_0741) or (EC042_0739) or (EC042_0740) or (EC042_0111) or (EC042_4627) or (EC042_4628).